Cardiolipin Biosynthesis CL(18:2(9Z,11Z)/18:2(9Z,11Z)/18:2(9Z,12Z)/20:4(5Z,8Z,11Z,14Z)) (SMP0216547)

Organism: Homo sapiens
Category: Metabolite Pathway / Metabolic

Description
Cardiolipin (CL) is an important component of the inner mitochondrial membrane where it constitutes about 20% of the total lipid composition. It is essential for the optimal function of numerous enzymes that are involved in mitochondrial energy metabolism (Wikipedia). Cardiolipin biosynthesis occurs mainly in the mitochondria, but there also exists an alternative synthesis route for CDP-diacylglycerol that takes place in the endoplasmic reticulum. This second route may supplement this pathway. All membrane-localized enzymes are coloured dark green in the image. First, dihydroxyacetone phosphate (or glycerone phosphate) from glycolysis is used by the cytosolic enzyme glycerol-3-phosphate dehydrogenase [NAD(+)] to synthesize sn-glycerol 3-phosphate. Second, the mitochondrial outer membrane enzyme glycerol-3-phosphate acyltransferase esterifies an acyl-group to the sn-1 position of sn-glycerol 3-phosphate to form 1-acyl-sn-glycerol 3-phosphate (lysophosphatidic acid or LPA). Third, the enzyme 1-acyl-sn-glycerol-3-phosphate acyltransferase converts LPA into phosphatidic acid (PA or 1,2-diacyl-sn-glycerol 3-phosphate) by esterifying an acyl-group to the sn-2 position of the glycerol backbone. PA is then transferred to the inner mitochondrial membrane to continue cardiolipin synthesis. Fourth, magnesium-dependent phosphatidate cytidylyltransferase catalyzes the conversion of PA into CDP-diacylglycerol. Fifth, CDP-diacylglycerol--glycerol-3-phosphate 3-phosphatidyltransferase synthesizes phosphatidylglycerophosphate (PGP). Sixth, phosphatidylglycerophosphatase and protein-tyrosine phosphatase dephosphorylates PGP to form phosphatidylglycerol (PG). Last, cardiolipin synthase catalyzes the synthesis of cardiolipin by transferring a phosphatidyl group from a second CDP-diacylglycerol to PG. It requires a divalent metal cation cofactor.

Reactions among these elements
1. Dihydroxyacetone phosphate + NADH => Glycerol 3-phosphate + NAD; catalysed by Glycerol-3-phosphate dehydrogenase [NAD(+)], cytoplasmic (GPD1)

Proteins
Glycerol-3-phosphate dehydrogenase [NAD(+)], cytoplasmic (GPD1, P21695); 1-Acyl-sn-glycerol-3-phosphate acyltransferase epsilon (AGPAT5, Q9NUQ2); Phosphatidate cytidylyltransferase 2 (CDS2, O95674); CDP-diacylglycerol--glycerol-3-phosphate 3-phosphatidyltransferase, mitochondrial (PGS1, Q32NB8); Phosphatidylglycerophosphatase and protein-tyrosine phosphatase 1 (PTPMT1, Q8WUK0); Cardiolipin synthase (CRLS1, Q9UJA2); Glycerol-3-phosphate acyltransferase

Genes in the diagram
GPAM

Metabolites
(9Z,11Z)-Octadecadienoyl-CoA; CDP-DG(18:2(9Z,11Z)/18:2(9Z,11Z)); CDP-DG(18:2(9Z,12Z)/20:4(5Z,8Z,11Z,14Z)); Coenzyme A; Cytidine monophosphate; Cytidine triphosphate; Dihydroxyacetone phosphate; Glycerol 3-phosphate; Hydrogen Ion; NAD; NADH; PG(16:0/16:0); Phosphate; Pyrophosphate; Water

References
PMID 16678169, PMID 21173190, PMID 22409430, PMID 18238778, PMID 16460752, PMID 24549054, PMID 7772607, PMID 14702039, PMID 17974005